Organism: Homo sapiens
Category: Metabolic

Summary
A triglyceride (TG, triacylglycerol, TAG, or triacylglyceride) is an ester derived from glycerol and three fatty acids. Triglycerides are the main constituents of body fat in humans and other animals, as well as vegetable fat. They are also present in the blood to enable the bidirectional transference of adipose fat and blood glucose from the liver, and are a major component of human skin oils. (Wikipedia) De novo biosynthesis of triglycerides is also known as the phosphatidic acid pathway, and it is mainly associated with the liver and adipose tissue. All membrane-localized enzymes are coloured dark green in the image. First, dihydroxyacetone phosphate (or glycerone phosphate) from glycolysis is used by the cytosolic enzyme glycerol-3-phosphate dehydrogenase [NAD(+)] to synthesize sn-glycerol 3-phosphate. Second, the mitochondrial outer membrane enzyme glycerol-3-phosphate acyltransferase esterifies an acyl-group to the sn-1 position of sn-glycerol 3-phosphate to form 1-acyl-sn-glycerol 3-phosphate (lysophosphatidic acid or LPA). The next three steps are localized to the endoplasmic reticulum membrane. The enzyme 1-acyl-sn-glycerol-3-phosphate acyltransferase converts LPA into phosphatidic acid (1,2-diacyl-sn-glycerol 3-phosphate) by esterifying an acyl-group to the sn-2 position of the glycerol backbone. Next, magnesium-dependent phosphatidate phosphatase catalyzes the conversion of phosphatidic acid into diacylglycerol. Last, the enzyme diacylglycerol O-acyltransferase synthesizes triacylglycerol from diacylglycerol and a fatty acyl-CoA.

Reactions
1. NADH + Dihydroxyacetone phosphate + Hydrogen Ion => NAD + Glycerol 3-phosphate; enzyme: Glycerol-3-phosphate dehydrogenase [NAD(+)], cytoplasmic (GPD1)
2. Anteisopentacosanoyl-CoA + Glycerol 3-phosphate => Coenzyme A + LPA(a-25:0/0:0); enzyme: Glycerol-3-phosphate acyltransferase 1, mitochondrial (GPAM)
3. LPA(a-25:0/0:0) + Isopentadecanoyl-CoA => Coenzyme A + PA(a-25:0/i-15:0); enzyme: 1-acyl-sn-glycerol-3-phosphate acyltransferase alpha (AGPAT1)
4. Water + PA(a-25:0/i-15:0) => DG(a-25:0/i-15:0/0:0) + Phosphate; enzyme: Phosphatidate phosphatase LPIN1 (LPIN1)
5. Anteisopentadecanoyl-CoA + DG(a-25:0/i-15:0/0:0) => Coenzyme A + TG(a-25:0/i-15:0/a-15:0); enzyme: Diacylglycerol O-acyltransferase 1 (DGAT1)

Linked pathways
Glycolysis via Dihydroxyacetone phosphate

Proteins
Glycerol-3-phosphate acyltransferase 1, mitochondrial (GPAM, Q9HCL2); Glycerol-3-phosphate dehydrogenase [NAD(+)], cytoplasmic (GPD1, P21695); 1-acyl-sn-glycerol-3-phosphate acyltransferase alpha (AGPAT1, Q99943); Diacylglycerol O-acyltransferase 1 (DGAT1, O75907); Phosphatidate phosphatase LPIN1 (LPIN1, Q14693)

Metabolites
Anteisopentacosanoyl-CoA; Anteisopentadecanoyl-CoA; Coenzyme A; DG(a-25:0/i-15:0/0:0); Dihydroxyacetone phosphate; Glycerol 3-phosphate; Hydrogen Ion; Isopentadecanoyl-CoA; LPA(a-25:0/0:0); NAD; NADH; PA(a-25:0/i-15:0); Phosphate; TG(a-25:0/i-15:0/a-15:0); Water

References
PMID 18238778, PMID 21873652, PMID 16214399, PMID 8944226, PMID 24549054, PMID 7772607, PMID 14702039, PMID 17974005

Pathway: De Novo Triacylglycerol Biosynthesis TG(a-25:0/i-15:0/a-15:0) (SMP0039359, PW040263)